Lysine degradation in Xylella fastidiosa (strain M12)
Subsystem of Path2Models BMID000000141229, a genome-scale metabolic model of Xylella fastidiosa (strain M12). It holds 3 reactions and 3 genes.
The model assigns no subsystems; reactions are grouped by the KEGG pathway of their KEGG reaction, so a group may be only a fragment of its pathway. Arrows are two-way because the pipeline did not curate directions.

reaction | equation | compartment | EC | gene rule | PMID
MNXR48472_i: 2-Oxoadipate:lipoamde 2-oxidoreductase(decarboxylating and acceptor-succinylating) | 2 H(+) + 2-oxoadipate(2-) + Enzyme N6-(lipoyl)lysine <=> CO(2) + [Dihydrolipoyllysine-residue succinyltransferase] S-glutaryldihydrolipoyllysine | intracellular | 1.2.4.2 | Xfasm12_0889 | -
MNXR15077_i: Glutaryl-CoA:dihydrolipoamide S-succinyltransferase | dihydrolipoylprotein + glutaryl-CoA(5-) <=> CoA + [Dihydrolipoyllysine-residue succinyltransferase] S-glutaryldihydrolipoyllysine | intracellular | 2.3.1.61 | Xfasm12_0888 | -
MNXR1863_i: (S)-3-Hydroxybutanoyl-CoA hydro-lyase | H2O + crotonoyl-CoA(4-) <=> (S)-3-hydroxybutanoyl-CoA(4-) | intracellular | 4.2.1.-, 4.2.1.116, 4.2.1.17, 4.2.1.55 | MetaCyc_GH0D_482_MONOMER | -

Genes: Xfasm12_0889, Xfasm12_0888, MetaCyc_GH0D_482_MONOMER